One subsystem of Path2Models BMID000000142798, a genome-scale metabolic model of Enterobacter cloacae subsp. cloacae ENHKU01: 6 reactions and 3 genes.
The model assigns no subsystems; reactions are grouped by the KEGG pathway of their KEGG reaction, so a group may be only a fragment of its pathway. Arrows are two-way because the pipeline did not curate directions.

reaction | equation | compartment | EC | gene rule | PMID
acetaldehyde:NAD+ oxidoreductase (CoA-acetylating) | H(+) + NADH(2-) + acetyl-CoA(4-) ⇌ CoA + acetaldehyde + NAD(+) | intracellular | 1.2.1.10 | ECENHK_12810 | -
biphenyl,NADH2:oxygen oxidoreductase (2,3-hydroxylating) | H(+) + NADH(2-) + biphenyl + dioxygen ⇌ (1S,2R)-3-phenylcyclohexa-3,5-diene-1,2-diol + NAD(+) | intracellular | 1.14.12.18 | ECENHK_18480 | -
biphenyl,NADH:oxygen oxidoreductase (2,3-hydroxylating) | H(+) + biphenyl + dioxygen + NADPH ⇌ (1S,2R)-3-phenylcyclohexa-3,5-diene-1,2-diol + NADP(+) | intracellular | 1.14.12.18 | ECENHK_18480 | -
R05262 | H(+) + dioxygen + NADPH + 4-chlorobiphenyl ⇌ NADP(+) + (1S,2R)-3-(4-chlorophenyl)cyclohexa-3,5-diene-1,2-diol | intracellular | 1.14.12.18 | ECENHK_18480 | -
biphenyl,NADH:oxygen oxidoreductase (2,3-hydroxylating) | H(+) + NADH(2-) + dioxygen + 4-chlorobiphenyl ⇌ (1S,2R)-3-(4-chlorophenyl)cyclohexa-3,5-diene-1,2-diol + NAD(+) | intracellular | 1.14.12.18 | ECENHK_18480 | -
R03966 | (3E)-2-oxohex-3-enedioate ⇌ (3E)-2-oxohex-3-enedioate | intracellular | 5.3.2.-, 5.3.2.6 | ECENHK_11545 | -

Genes: ECENHK_11545, ECENHK_12810, ECENHK_18480

Subsystem: Dioxin degradation